AGORA2 Acinetobacter pittii CIP 70 29: Arginine and proline metabolism
Organism: Acinetobacter pittii CIP 70 29
36 reactions and 61 genes.

reaction | equation | compartment | EC | gene rule | PMID
1-Pyrroline-4-hydroxy-2-carboxylate aminohydrolase (decyclizing) | 1-Pyrroline-4-hydroxy-2-carboxylate + H2O + H+ ⇌ 2,5-Dioxopentanoate + Ammonium | cytosol | 3.5.4.22 | WP_005076132.1 or F928_RS20715 | -
5-deoxyadenosine nuclosidase | 5-Deoxyadenosine + H2O → 5-deoxyribose + Adenine | cytosol | - | - | -
acetylglutamate kinase | N-acetyl-L-glutamate(2-) + ATP → N-acetyl-L-gamma-glutamyl phosphate(3-) + ADP | cytosol | 2.7.2.8 | 1217672.3.3127_19_1.peg | -
acetylornithine transaminase | N(2)-acetyl-L-ornithine + 2-Oxoglutarate ⇌ 2-acetamido-5-oxopentanoate + L-glutamate | cytosol | 2.6.1.11 | 1217672.3.2868_7.peg | -
glutamate 5-kinase | ATP + L-glutamate → ADP + L-Glutamate 5-phosphate | cytosol | 2.7.2.11 | 1217672.3.2306.peg | -
Glutamate-5-semialdehyde dehydrogenase, reversible | L-Glutamate 5-phosphate + H+ + NADPH ⇌ L-Glutamate 5-semialdehyde + NADP+ + phosphate | cytosol | 1.2.1.41 | 1217672.3.1419.peg | -
L-Ornithine:2-oxo-acid aminotransferase | 2-Oxocarboxylate + Ornithine ⇌ L-Glutamate 5-semialdehyde + H+ + L-2-Amino acid | cytosol | - | WP_025469676.1 | -
L-ornithine:2-oxoglutarate aminotransferase | 2-Oxoglutarate + Ornithine ⇌ 3,4-Dihydro-2H-Pyrrole-2-carboxylate + L-glutamate + H2O + H+ | cytosol | - | WP_025469676.1 | -
Adenosylmethionine Decarboxylase | S-Adenosyl-L-methionine + H+ → S-Adenosylmethioninamine + CO2 | cytosol | 4.1.1.50 | - | -
allophanate hydrolase | Allophanate + H2O + 3 H+ → 2 CO2 + 2 Ammonium | cytosol | 3.5.1.54 | F928_RS15300 and F928_RS15300 | -
L-Arginine:glycine amidinotransferase | 4-Aminobutanoate + L-arginine ⇌ 4-Guanidinobutanoate + Ornithine | cytosol | - | F928_RS12975 or F928_RS09560 or WP_005073793.1 or F928_RS08600 | -
ornithine cyclodeaminase | Ornithine → Ammonium + L-proline | cytosol | 4.3.1.12 | 1217672.3.2762.peg | -
L-ProlineNADP+ 5-oxidoreductase | NADP+ + L-proline ⇌ 1-Pyrroline-5-carboxylate + 2 H+ + NADPH | cytosol | 1.5.1.2 | WP_002117264.1 or F928_RS18765 or WP_005076881.1 or F928_RS15690 | -
L-ProlineNAD+ 5-Oxidoreductase | NAD+ + L-proline → 1-Pyrroline-5-carboxylate + 2 H+ + NADH | cytosol | 1.5.1.2, 1.5.99.8 | F928_RS18765 or WP_002117264.1 or WP_005076881.1 or F928_RS15690 | -
Proline Dehydrogenase | FAD + L-proline → 1-Pyrroline-5-carboxylate + FADH2 + H+ | cytosol | 1.5.-.-, 1.5.99.8 | F928_RS13975 | -
ornithine transaminase | 2-Oxoglutarate + Ornithine → L-Glutamate 5-semialdehyde + L-glutamate | cytosol | 2.6.1.13 | WP_025469676.1 | -
Arginine deiminase | L-arginine + H2O → L-citrulline + Ammonium | cytosol | 3.5.3.6 | - | -
arginine decarboxylase | L-arginine + H+ → agmatinium(2+) + CO2 | cytosol | 4.1.1.19 | F928_RS06975 or WP_005073362.1 | -
Arginine racemase | L-arginine ⇌ D-arginine | cytosol | - | F928_RS20310 or F928_RS04775 | -
Arginine succinyltransferase | L-arginine + Succinyl-CoA → CoA + H+ + N2-Succinyl-L-arginine | cytosol | 2.3.1.109 | WP_002116871.1 or F928_RS17000 | -
Succinylarginine dihydrolase | 2 H2O + 2 H+ + N2-Succinyl-L-arginine → CO2 + 2 Ammonium + N2-Succinyl-L-ornithine | cytosol | 2.6.1.69 | F928_RS16990 or WP_005078406.1 | -
Succinylornithine transaminase | 2-Oxoglutarate + N2-Succinyl-L-ornithine → L-glutamate + N2-Succinyl-L-glutamate 5-semialdehyde | cytosol | 2.6.1.81 | F928_RS17005 | -
Succinylglutamic semialdehyde dehydrogenase | H2O + NAD+ + N2-Succinyl-L-glutamate 5-semialdehyde → 2 H+ + NADH + N2-Succinyl-L-glutamate | cytosol | 1.2.1.71 | F928_RS16995 | -
Succinylglutamate desuccinylase | H2O + N2-Succinyl-L-glutamate → L-glutamate + Succinate | cytosol | 3.5.1.96 | (WP_005078403.1 or F928_RS16985) or (F928_RS16985 or WP_005078403.1) | -
Carbamate kinase | ATP + CO2 + Ammonium ⇌ ADP + Carbamoyl phosphate + 2 H+ | cytosol | 2.7.2.2 | - | -
N-acetylornithine carbamoyltransferase | N(2)-acetyl-L-ornithine + Carbamoyl phosphate → N-Acetyl-L-citrulline + phosphate | cytosol | 2.1.3.9 | F928_RS14015 or WP_005076314.1 | -
Creatinine iminohydrolase | creatinine + H2O + H+ ⇌ N-Methylhydantoin + Ammonium | cytosol | - | F928_RS16875 or F928_RS18320 or WP_002116908.1 | -
L-Erythro-4-Hydroxyglutamate:2-Oxoglutarate Aminotransferase | 2-Oxoglutarate + erythro-4-hydroxy-L-glutamate(1-) → 4-hydroxy-2-oxoglutarate(2-) + L-glutamate | cytosol | 2.6.1.1 | F928_RS06450 or WP_002118408.1 or F928_RS14565 or F928_RS14320 or F928_RS20750 or F928_RS21225 or F928_RS18565 or F928_RS18235 or F928_RS15165 | -
2-dehydro-3-deoxy-phosphogluconate aldolase | 4-hydroxy-2-oxoglutarate(2-) ⇌ glyoxylate + Pyruvate | cytosol | 4.1.2.14 | (F928_RS19400 and F928_RS19400) or F928_RS19400 | -
gamma-glutamyl-gamma aminobutyric acid dehydrogenase | gamma-glutamyl-gamma-butyraldehyde + H2O + NADP+ ⇌ gamma-glutamyl-gamma aminobutyric acid + 2 H+ + NADPH | cytosol | 1.2.1.- | F928_RS19690 or WP_005079195.1 | -
Gamma-glutamyl-gamma aminobutyric acid dehydrogenase, NAD | gamma-glutamyl-gamma-butyraldehyde + H2O + NAD+ ⇌ gamma-glutamyl-gamma aminobutyric acid + 2 H+ + NADH | cytosol | 1.2.1.- | F928_RS19690 or WP_005079195.1 | -
Glutathionylspermidine synthetase | ATP + Reduced glutathione + Spermidine → ADP + Glutathionylspermidine + H+ + phosphate | cytosol | 6.3.1.8 | WP_002115486.1 | -
S-Adenosyl-L-methionine:[myelin-basic-protein]-arginine N-omega methyltransferase | S-Adenosyl-L-methionine + [Myeline basic protein] L-arginine ⇌ S-Adenosyl-L-homocysteine + H+ + [Myeline basic protein] N(omega)-methyl-L-arginine | cytosol | - | WP_005075451.1 | -
methylthioadenosine nucleosidase | 5-Methylthioadenosine + H2O → 5-Methylthio-D-ribose + Adenine | cytosol | 3.2.2.16 | (F928_RS11090 or F928_RS21690) and (F928_RS11090 or F928_RS21690) | -
Proline dehydrogenase (trans-4-Hydroxy-L-proline) | trans-4-hydroxy-L-proline + FAD ⇌ L-1-Pyrroline-3-hydroxy-5-carboxylate + FADH2 + H+ | cytosol | 1.5.99.8 | F928_RS13975 | -
urease | H2O + 2 H+ + Urea → CO2 + 2 Ammonium | cytosol | 3.5.1.5 | (F928_RS12245 and F928_RS12250 and F928_RS12240) or (F928_RS12260 and (WP_005075504.1 or F928_RS12255) and (WP_002117800.1 or F928_RS12265) and (WP_016806048.1 or F928_RS12235)) | -

Genes: WP_005076132.1, F928_RS20715, 1217672.3.3127_19_1.peg, F928_RS14015, WP_005076314.1, 1217672.3.2868_7.peg, F928_RS15300, F928_RS12975, F928_RS09560, WP_005073793.1, F928_RS08600, F928_RS06975, WP_005073362.1, F928_RS20310, F928_RS04775, WP_002116871.1, F928_RS17000, F928_RS16875, F928_RS18320, WP_002116908.1, F928_RS19400, F928_RS06450, WP_002118408.1, F928_RS14565, F928_RS14320, F928_RS20750, F928_RS21225, F928_RS18565, F928_RS18235, F928_RS15165, 1217672.3.1419.peg, F928_RS19690, WP_005079195.1, 1217672.3.2306.peg, WP_002115486.1, WP_005075451.1, F928_RS11090, F928_RS21690, WP_025469676.1, 1217672.3.2762.peg, WP_002117264.1, F928_RS18765, WP_005076881.1, F928_RS15690, F928_RS13975, F928_RS16990, WP_005078406.1, WP_005078403.1, F928_RS16985, F928_RS16995, F928_RS17005, F928_RS12245, F928_RS12250, F928_RS12240, F928_RS12260, WP_005075504.1, F928_RS12255, WP_002117800.1, F928_RS12265, WP_016806048.1, F928_RS12235